Pathway: Biosynthesis of siderophore group nonribosomal peptides - Vibrio cholerae O1 LMA3984-4
KEGG pathway vcl01053
Organism: Vibrio cholerae O1 LMA3984-4 (Prokaryotes > Bacteria > other Gammaproteobacteria > Vibrio)
Derived from the reference map by orthology, which does not show that the pathway is active here.
Only part of this genome's gene assignments is listed here.
Class: Metabolism > Metabolism of terpenoids and polyketides

[Reactions]
Chorismate <=> Isochorismate (R01717, EC 5.4.4.2). Catalysed by isochorismate synthase: VCLMA_A0685; menaquinone-specific isochorismate synthase: VCLMA_A1717.
Isochorismate => (2S,3S)-2,3-Dihydro-2,3-dihydroxybenzoate. Isochorismate + H2O <=> (2S,3S)-2,3-Dihydro-2,3-dihydroxybenzoate + Pyruvate (R03037, EC 3.3.2.1). Catalysed by bifunctional isochorismate lyase / aryl carrier protein: VCLMA_A0683.
(2S,3S)-2,3-Dihydro-2,3-dihydroxybenzoate => 2,3-Dihydroxybenzoate. (2S,3S)-2,3-Dihydro-2,3-dihydroxybenzoate + NAD+ <=> 2,3-Dihydroxybenzoate + NADH + H+ (R01505, EC 1.3.1.28). Catalysed by 2,3-dihydro-2,3-dihydroxybenzoate dehydrogenase: VCLMA_A0686.
2,3-Dihydroxybenzoate => Enterochelin. 6 ATP + 3 2,3-Dihydroxybenzoate + 3 L-Serine <=> Enterochelin + 6 AMP + 6 Diphosphate (R07644, EC 6.3.2.14). Catalysed by bifunctional isochorismate lyase / aryl carrier protein: VCLMA_A0683; enterobactin synthetase component D / holo-[acyl-carrier protein] synthase: VCLMA_A0692, VCLMA_A0695; 2,3-dihydroxybenzoate---[aryl-carrier protein] ligase: VCLMA_A0684; L-serine---[L-seryl-carrier protein] ligase: VCLMA_A1371.

[Other genes on the map]
VCLMA_A1934: nonribosomal peptide synthetase VibF [K12237]
